One subsystem of AA1 (Toepfer-Lab/C7-maize-syncom), a genome-scale metabolic model of an organism or community that the file does not name: 11 reactions and 18 genes.
The model file names no subsystems; reactions are grouped by the subsystem or pathway that their identifiers have in BiGG, VMH, KEGG or MetaCyc, so a group may be only a fragment of its pathway.

1. Alkaline phosphatase  Dihydroneopterin, EC 3.1.3.1
   2-Amino-4-hydroxy-6-(erythro-1,2,3-trihydroxypropyl)dihydropteridine triphosphate + 3 H2O -> Dihydroneopterin + 2 H+ + 3 Phosphate  (cytosol)
   Genes: WP_079222435.1 or WP_079223745.1

2. Glycolaldehyde dehydrogenase, EC 1.2.1.21
   Glycolaldehyde + H2O + NAD+ -> Glycolate + 2 H+ + NADH  (cytosol)
   Genes: WP_079221672.1 or WP_079222041.1 or WP_079223464.1

3. 2-amino-4-hydroxy-6-hydroxymethyldihydropteridine diphosphokinase
   2 Amino 4 hydroxy 6 hydroxymethyl 7 8 dihydropteridine + ATP -> 2 Amino 4 hydroxy 6 hydroxymethyl 7 8 dihydropteridine diphosphate + AMP + H+  (cytosol)
   Genes: WP_079221486.1 or WP_079223367.1

4. Dihydropteroate synthase, EC 2.5.1.15
   2 Amino 4 hydroxy 6 hydroxymethyl 7 8 dihydropteridine diphosphate + 4-Aminobenzoate -> Dihydropteroate + Diphosphate  (cytosol)
   Genes: WP_079221448.1

5. Aminomethyltransferase, EC 2.1.2.10
   5-Formyltetrahydrofolate + H+ -> H2O + 5,10-Methenyltetrahydrofolate  (cytosol)
   Genes: WP_079222842.1 or WP_079223083.1

6. Methenyltetrahydrofolate cyclohydrolase, EC 1.5.1.15, 3.5.4.9
   H2O + 5,10-Methenyltetrahydrofolate <-> 10-Formyltetrahydrofolate + H+  (cytosol)
   Genes: WP_079221628.1

7. Formyltetrahydrofolate deformylase, EC 3.5.1.10
   10-Formyltetrahydrofolate + H2O -> Formate + H+ + 5,6,7,8-Tetrahydrofolate  (cytosol)
   Genes: WP_079224860.1

8. Glycine Cleavage System, EC 1.4.4.2, 1.8.1.4, 2.1.2.10
   Glycine + NAD+ + 5,6,7,8-Tetrahydrofolate -> CO2 + 5,10-Methylenetetrahydrofolate + NADH + Ammonium  (cytosol)
   Genes: (WP_079222428.1 and WP_079222770.1) or (WP_079222428.1 and WP_079222841.1 and WP_079222842.1) or (WP_079222841.1 and WP_079222842.1 and WP_079223568.1)

9. Methylenetetrahydrofolate dehydrogenase (NADP), EC 1.5.1.5
   5,10-Methylenetetrahydrofolate + NADP+ <-> 5,10-Methenyltetrahydrofolate + NADPH  (cytosol)
   Genes: WP_079221628.1

10. Tetrahydrofolate aminomethyltransferase, EC 2.1.2.10
   H2O + 5,10-Methenyltetrahydrofolate -> 5-Formyltetrahydrofolate + H+  (cytosol)
   Genes: WP_079220605.1

11. 5,10-methylenetetrahydrofolate reductase (NADH), EC 1.5.1.20
   2 H+ + 5,10-Methylenetetrahydrofolate + NADH -> 5-Methyltetrahydrofolate + NAD+  (cytosol)
   Genes: WP_079220642.1

Subsystem: Folate Metabolism